Carbon fixation in photosynthetic organisms in Cyanobacterium aponinum PCC 10605
Subsystem of KBase model GCF_000317675.1, a genome-scale metabolic model of Cyanobacterium aponinum PCC 10605. It holds 6 reactions and 7 genes.
The model file names no subsystems; reactions are grouped by the subsystem or pathway that their identifiers have in BiGG, VMH, KEGG or MetaCyc, so a group may be only a fragment of its pathway.

reaction | equation | compartment | EC | gene rule | PMID
rxn01111_c0: ATP:D-ribulose-5-phosphate 1-phosphotransferase | ATP + D-Ribulose5-phosphate ⇌ ADP + H+ + D-Ribulose 1,5-bisphosphate | cytosol | 2.7.1.19 | CYAN10605_RS07255 | -
rxn00018_c0: 3-phospho-D-glycerate carboxy-lyase (dimerizing; D-ribulose-1,5-bisphosphate-forming) | H2O + CO2 + D-Ribulose 1,5-bisphosphate ⇌ 2 H+ + 2 3-Phosphoglycerate | cytosol | 4.1.1.39 | CYAN10605_RS03255 or CYAN10605_RS03245 | -
rxn01334_c0: Sedoheptulose 1,7-bisphosphate D-glyceraldehyde-3-phosphate-lyase | Sedoheptulose 1,7-bisphosphate ⇌ Glycerone-phosphate + D-Erythrose4-phosphate | cytosol | 4.1.2.-, 4.1.2.13 | CYAN10605_RS15055 | -
rxn00785_c0: D-Fructose 6-phosphate:D-glyceraldehyde-3-phosphate glycolaldehyde transferase | D-fructose-6-phosphate + Glyceraldehyde3-phosphate ⇌ D-Xylulose5-phosphate + D-Erythrose4-phosphate | cytosol | 2.2.1.1 | CYAN10605_RS01240 | -
rxn01345_c0: Sedoheptulose 1,7-bisphosphate 1-phosphohydrolase | H2O + Sedoheptulose 1,7-bisphosphate → Phosphate + Sedoheptulose7-phosphate | cytosol | 3.1.3.11, 3.1.3.37 | CYAN10605_RS03570 | -
rxn00548_c0: D-fructose-6-phosphate D-erythrose-4-phosphate-lyase (adding phosphate; acetyl-phosphate-forming) | Phosphate + D-fructose-6-phosphate → H2O + Acetylphosphate + D-Erythrose4-phosphate | cytosol | 4.1.2.22 | CYAN10605_RS04225 | -